# Sulfur cycle - Blautia hydrogenotrophica
KEGG pathway bhv01320
Organism: Blautia hydrogenotrophica (Prokaryotes > Bacteria > Clostridia > Blautia)
Projected from a reference pathway through KEGG orthologs, so not all of it need apply to this organism.
Class: Pathway map

## Reactions
Hydrogen sulfide => L-Cysteine. O-Acetyl-L-serine + Hydrogen sulfide <=> L-Cysteine + Acetate (R00897, EC 2.5.1.47). Catalysed by cysteine synthase: cysK_1 (BLHYD_08810), cysK_2 (BLHYD_15980), cysK_3 (BLHYD_21020).

## Modules complete in this genome
Cysteine biosynthesis, serine => cysteine (M00021)
